Carbohydrates and related molecules in Burkholderia gladioli
Subsystem of Burkholderia.gladioli_23_model (LanCong07/maize), a genome-scale metabolic model of Burkholderia gladioli. It holds 3 reactions and 1 gene.
The model file names no subsystems; reactions are grouped by the subsystem or pathway that their identifiers have in BiGG, VMH, KEGG or MetaCyc, so a group may be only a fragment of its pathway.

- D Galactarate → 5 Dehydro 4 deoxy D glucarate + H2O in the cytosol. Galactarate dehydratase (EC 4.2.1.42), encoded by bin2_SPAdes_re_assembly_contigs_fa_160.
- 5 Dehydro 4 deoxy D glucarate + H+ → 2 5 Dioxopentanoate + CO2 + H2O in the cytosol. 5 dehydro 4 deoxyglucarate dehydratase, no gene assigned.
- 2-Methylcitrate ⇌ Methylisocitrate in the cytosol. Methyl cis aconitase, no gene assigned.